AGORA2 Streptococcus constellatus subsp constellatus SK53: Aminosugar metabolism
Organism: Streptococcus constellatus subsp constellatus SK53
14 reactions and 13 genes.

1. N-Acetylglucosamine Kinase (ACGAMK), EC 2.7.1.59
   N-acetyl-D-glucosamine + ATP → N-acetyl-D-glucosamine 6-phosphate(2-) + ADP + H+  (cytosol)
   Rhea 17420; KEGG R01201; MetaNetX MNXR95249

2. N-Acetylglucosamine-6-Phosphate Deacetylase (AGDC), EC 3.5.1.25
   N-acetyl-D-glucosamine 6-phosphate(2-) + H2O → Acetate + D-Glucosamine 6-phosphate  (cytosol)
   Genes: g.24158.CDS.409
   Rhea 22939; KEGG R02059; MetaNetX MNXR95528

3. Glucosamine-6-Phosphate Deaminase (G6PDA), EC 3.5.99.6
   D-Glucosamine 6-phosphate + H2O → D-Fructose 6-phosphate + Ammonium  (cytosol)
   Genes: g.24158.CDS.1154
   Rhea 12175; KEGG R00765; MetaNetX MNXR99905

4. Glutamine-Fructose-6-Phosphate Transaminase (GF6PTA), EC 2.6.1.16
   D-Fructose 6-phosphate + L-glutamine → D-Glucosamine 6-phosphate + L-glutamate  (cytosol)
   Genes: 1095730.3.935.peg
   MetaNetX MNXR100107

5. N-acetylmannosamine 6-phosphate epimerase (AMANAPEr), EC 5.1.3.9
   N-acetyl-D-mannosamine 6-phosphate(2-) ⇌ N-acetyl-D-glucosamine 6-phosphate(2-)  (cytosol)
   Genes: g.24158.CDS.1602
   MetaNetX MNXR81674

6. N-Acetylneuraminate lyase (ACNML), EC 4.1.3.3
   N-acetylneuraminate → N-acetyl-D-mannosamine + Pyruvate  (cytosol)
   Genes: g.24158.CDS.977 or g.24158.CDS.977
   Rhea 23299; KEGG R01811; MetaNetX MNXR95296

7. N-Acetyl-D-Mannosamine Kinase (AMANK), EC 2.7.1.60
   N-acetyl-D-mannosamine + ATP → N-acetyl-D-mannosamine 6-phosphate(2-) + ADP + H+  (cytosol)
   Genes: g.24158.CDS.1256
   Rhea 25256; KEGG R02705; MetaNetX MNXR95805

8. UDP-N-acetyl-D-glucosamine 2-epimerase (Hydrolysis) (UAG2EMA), EC 3.2.1.183, 5.1.3.14, 5.1.3.7
   H2O + UDP-N-acetyl-alpha-D-glucosamine(2-) ⇌ N-acetyl-D-mannosamine + H+ + UDP  (cytosol)
   Genes: g.24158.CDS.1500
   KEGG R00414; MetaNetX MNXR105025

9. CMP Sialic Acid Synthase (CMPSAS), EC 2.7.7.43
   N-acetylneuraminate + CTP → CMP-N-acetyl-beta-neuraminate(2-) + Diphosphate  (cytosol)
   Genes: g.24158.CDS.688
   MetaNetX MNXR68555

10. UDP-N-Acetylglucosamine Diphosphorylase (UAGDP), EC 2.7.7.23
   N-Acetyl-D-glucosamine 1-phosphate + H+ + UTP → Diphosphate + UDP-N-acetyl-alpha-D-glucosamine(2-)  (cytosol)
   Genes: 1095730.3.1145_5_4.peg
   MetaNetX MNXR105033

11. UDP-N-acetylglucosamine 2-epimerase (UAG2E), EC 5.1.3.14
   UDP-N-acetyl-alpha-D-glucosamine(2-) ⇌ UDP-N-acetyl-D-mannosamine  (cytosol)
   Genes: g.24158.CDS.1500
   MetaNetX MNXR55976

12. beta-1,4-N-acetylmannosaminyltransferase (UACMAMAT), EC 2.4.1.187
   UDP-N-acetyl-D-mannosamine + Undecaprenyl diphospho N-acetyl-glucosamine ⇌ N-Acetyl-beta-D-mannosaminyl-1,4-N-acetyl-D- glucosaminyldiphosphoundecaprenol + H+ + UDP  (cytosol)
   MetaNetX MNXR71097

13. UDP-N-Acetylglucosamine 4-Epimerase (UAG4E), EC 5.1.3.7
   UDP-N-acetyl-alpha-D-glucosamine(2-) ⇌ UDP-N-acetyl-D-galactosamine(2-)  (cytosol)
   Genes: g.24158.CDS.1372 or g.24158.CDS.1316
   MetaNetX MNXR55978

14. UDP-N-acetylglucosamine 1-carboxyvinyltransferase (EC 2.5.1.7) (UAGCVT_r)
   Phosphoenolpyruvate + UDP-N-acetyl-alpha-D-glucosamine(2-) ⇌ phosphate + UDP-N-acetyl-3-O-(1-carboxyvinyl)-D-glucosamine  (cytosol)
   Genes: g.24158.CDS.752 or g.24158.CDS.342
   MetaNetX MNXR55980

Genes: g.24158.CDS.977, g.24158.CDS.409, g.24158.CDS.1602, g.24158.CDS.1256, g.24158.CDS.688, g.24158.CDS.1154, 1095730.3.935.peg, g.24158.CDS.1500, g.24158.CDS.1372, g.24158.CDS.1316, g.24158.CDS.752, g.24158.CDS.342, 1095730.3.1145_5_4.peg